# Cardiolipin Biosynthesis CL(11:0/13:0/a-21:0/24:0) (SMP0183751)

Organism: Homo sapiens
Category: Metabolite Pathway / Metabolic

## Summary
Cardiolipin (CL) is an important component of the inner mitochondrial membrane where it constitutes about 20% of the total lipid composition. It is essential for the optimal function of numerous enzymes that are involved in mitochondrial energy metabolism (Wikipedia). Cardiolipin biosynthesis occurs mainly in the mitochondria, but there also exists an alternative synthesis route for CDP-diacylglycerol that takes place in the endoplasmic reticulum. This second route may supplement this pathway. All membrane-localized enzymes are coloured dark green in the image. First, dihydroxyacetone phosphate (or glycerone phosphate) from glycolysis is used by the cytosolic enzyme glycerol-3-phosphate dehydrogenase [NAD(+)] to synthesize sn-glycerol 3-phosphate. Second, the mitochondrial outer membrane enzyme glycerol-3-phosphate acyltransferase esterifies an acyl-group to the sn-1 position of sn-glycerol 3-phosphate to form 1-acyl-sn-glycerol 3-phosphate (lysophosphatidic acid or LPA). Third, the enzyme 1-acyl-sn-glycerol-3-phosphate acyltransferase converts LPA into phosphatidic acid (PA or 1,2-diacyl-sn-glycerol 3-phosphate) by esterifying an acyl-group to the sn-2 position of the glycerol backbone. PA is then transferred to the inner mitochondrial membrane to continue cardiolipin synthesis. Fourth, magnesium-dependent phosphatidate cytidylyltransferase catalyzes the conversion of PA into CDP-diacylglycerol. Fifth, CDP-diacylglycerol--glycerol-3-phosphate 3-phosphatidyltransferase synthesizes phosphatidylglycerophosphate (PGP). Sixth, phosphatidylglycerophosphatase and protein-tyrosine phosphatase dephosphorylates PGP to form phosphatidylglycerol (PG). Last, cardiolipin synthase catalyzes the synthesis of cardiolipin by transferring a phosphatidyl group from a second CDP-diacylglycerol to PG. It requires a divalent metal cation cofactor.

## Reactions among these elements
1. Dihydroxyacetone phosphate + NADH => Glycerol 3-phosphate + NAD; catalyst: Glycerol-3-phosphate dehydrogenase [NAD(+)], cytoplasmic (GPD1)

## Proteins
Glycerol-3-phosphate dehydrogenase [NAD(+)], cytoplasmic (GPD1, P21695); 1-Acyl-sn-glycerol-3-phosphate acyltransferase epsilon (AGPAT5, Q9NUQ2); Phosphatidate cytidylyltransferase 2 (CDS2, O95674); CDP-diacylglycerol--glycerol-3-phosphate 3-phosphatidyltransferase, mitochondrial (PGS1, Q32NB8); Phosphatidylglycerophosphatase and protein-tyrosine phosphatase 1 (PTPMT1, Q8WUK0); Glycerol-3-phosphate acyltransferase

## Genes in the diagram
GPAM

## Metabolites
Coenzyme A; Cytidine monophosphate; Cytidine triphosphate; Dihydroxyacetone phosphate; Glycerol 3-phosphate; Hydrogen Ion; NAD; NADH; PG(16:0/16:0); Phosphate; Pyrophosphate; Tridecanoyl-CoA; Undecanoyl-CoA; Water

## References
PMID 16678169, PMID 21173190, PMID 22409430, PMID 18238778, PMID 16460752, PMID 24549054, PMID 7772607, PMID 14702039, PMID 17974005